SRR9275399.asm1 (Gibbons-Lab/2021_microbiome_course_data): Carbohydrate Metabolism
Organism: an organism or community that the file does not name
8 reactions and 5 genes.
The model file names no subsystems; reactions are grouped by the subsystem or pathway that their identifiers have in BiGG, VMH, KEGG or MetaCyc, so a group may be only a fragment of its pathway.

1. Acetate CoA ligase AMP-forming (ACOAM)
   Acetate + ATP -> Acetyl adenylate + Diphosphate  (cytosol)
   Genes: k79_269_28

2. Acetyl adenylate CoA ligase AMP-forming (AACLAM)
   Acetyl adenylate + Coenzyme A <-> Acetyl-CoA + AMP  (cytosol)
   Genes: k79_269_28

3. Alpha-D-Glucose 1-epimerase (GLCE)
   D-Glucose <-> Beta-D-Glucose  (cytosol)

4. ATP D-glucose 6-phosphotransferase (GLCBPP)
   ATP + Beta-D-Glucose -> ADP + Beta D glucose 6 phosphate + H+  (cytosol)
   Genes: k79_269_52

5. Aldose 1-epimerase (GalMr), EC 5.1.3.3
   Alpha D-glucose <-> D-Glucose  (cytosol)
   Genes: k79_307_20

6. Hexokinase (D-glucose:ATP) (HEX1_1)
   ATP + D-Glucose -> ADP + D-Glucose 6-phosphate + H+  (cytosol)
   Genes: k79_269_52

7. Myo-inositol 3-phosphatase (MI3PP_1)
   H2O + 1D-myo-Inositol 3-phosphate -> Myo-Inositol + Phosphate  (cytosol)
   Genes: k79_196_50

8. Ribokinase reversible (RBK2)
   ATP + D-Ribose -> ADP + Alpha-D-Ribose 5-phosphate + H+  (cytosol)
   Genes: k79_114_18

Genes: k79_269_28, k79_269_52, k79_307_20, k79_196_50, k79_114_18